Alanine and aspartate metabolism in Streptococcus mutans 14D
Subsystem of AGORA2 Streptococcus mutans 14D, a genome-scale metabolic model of Streptococcus mutans 14D, version 2.01. It holds 8 reactions and 9 genes.

- L-alanine ⇌ D-alanine in the cytosol. Alanine Racemase (EC 5.1.1.1), encoded by 857113.3.1238.peg. Rhea 20252; KEGG R00401; MetaNetX MNXR95693.
- 2 D-alanine + ATP → ADP + D-Alanyl-D-alanine + H+ + phosphate in the cytosol. D-alanine--D-alanine ligase (EC 6.3.2.4), no gene assigned. MetaNetX MNXR614.
- N-acetyl-L-aspartate(2-) + H2O → Acetate + L-aspartate in the cytosol. N-Acetyl-L-Aspartate Amidohydrolase (EC 3.5.1.15), encoded by SMU92_RS03330. MetaNetX MNXR101806.
- L-aspartate + ATP + L-citrulline → AMP + N(omega)-(L-Arginino)succinate + H+ + Diphosphate in the cytosol. Argininosuccinate Synthase (EC 6.3.4.5), encoded by 857113.3.1454_23.peg. Rhea 10935; KEGG R01954; MetaNetX MNXR95949.
- N(omega)-(L-Arginino)succinate ⇌ L-arginine + Fumarate in the cytosol. Argininosuccinate Lyase (EC 4.3.2.1), encoded by 857113.3.1453_26.peg or 857113.3.465_25.peg. Rhea 24023; KEGG R01086; MetaNetX MNXR95948.
- L-aspartate + ATP + L-glutamine + H2O → AMP + L-asparagine + L-glutamate + H+ + Diphosphate in the cytosol. Asparagine Synthase (Glutamine-Hydrolysing) (EC 6.3.5.4), no gene assigned. Rhea 12231; KEGG R00578; MetaNetX MNXR96059.
- L-asparagine + H2O → L-aspartate + Ammonium in the cytosol. L-Asparagine Amidohydrolase / Cyanoamino Acid Metabolism / Nitrogen Metabolism Ec:3.5.1.1 Ec:3.5.1.38, encoded by 857113.3.1241_15.peg. MetaNetX MNXR81754.
- 2-Oxoglutarate + L-aspartate ⇌ L-glutamate + Oxaloacetate in the cytosol. Aspartate Transaminase (EC 2.6.1.1), encoded by 857113.3.285.peg or 857113.3.539.peg or 857113.3.845.peg. Rhea 21827; KEGG R00355; MetaNetX MNXR96079.